Vitamin B6 metabolism in Lactobacillus helveticus
Subsystem of Lactobacillus helveticus strain Lh 12 (Tjmoutinho/Lactobacillus), a genome-scale metabolic model of Lactobacillus helveticus. It holds 5 reactions and 2 genes.
The model file names no subsystems; reactions are grouped by the subsystem or pathway that their identifiers have in BiGG, VMH, KEGG or MetaCyc, so a group may be only a fragment of its pathway.

1. D-erythrose 4-phosphate:NAD+ oxidoreductase, EC 1.2.1.72
   H2O + NAD + D-Erythrose4-phosphate → NADH + 2 H+ + 4-Phosphoerythronate  (cytosol)
   Genes: 1587__SBML_DOT!SBML_DOT__peg_._2386

2. ATP:pyridoxal 5'-phosphotransferase, EC 2.7.1.35
   ATP + Pyridoxal ⇌ ADP + Pyridoxal phosphate + H+  (cytosol)
   Genes: 1587__SBML_DOT!SBML_DOT__peg_._2181

3. ATP:pyridoxine 5'-phosphotransferase, EC 2.7.1.-, 2.7.1.35
   ATP + Pyridoxol ⇌ ADP + H+ + Pyridoxine phosphate  (cytosol)
   Genes: 1587__SBML_DOT!SBML_DOT__peg_._2181

4. ATP:pyridoxal 5'-phosphotransferase, EC 2.7.1.35
   ATP + PM ⇌ ADP + H+ + Pyridoxamine phosphate  (cytosol)
   Genes: 1587__SBML_DOT!SBML_DOT__peg_._2181

5. Pyridoxal 5-phosphate synthase
   L-Glutamine + Glyceraldehyde3-phosphate + D-Ribulose5-phosphate → 3 H2O + Phosphate + Pyridoxal phosphate + L-Glutamate + H+  (cytosol)